One subsystem of AGORA2 Helicobacter pylori CPY6261, a genome-scale metabolic model of Helicobacter pylori CPY6261, version 2.01: 4 reactions and 2 genes.
Reactions are grouped by the subsystem they have in other AGORA2 strains.

reaction | equation | compartment | EC | gene rule | PMID
Coniferyl aldehyde:NADP oxidoreductase | Coniferaldehyde + H2O + NADP+ <-> Ferulate + 2 H+ + NADPH | cytoplasm | - | DV55_RS04815 or WP_000418388.1 | -
Coniferyl aldehyde:NAD oxidoreductase | Coniferaldehyde + H2O + NAD+ <-> Ferulate + 2 H+ + NADH | cytoplasm | - | WP_000418388.1 or DV55_RS04815 | -
sinapoyl aldehyde:NADP oxidoreductase | H2O + NADP+ + Sinapaldehyde <-> 2 H+ + NADPH + Sinapate | cytoplasm | - | WP_000418388.1 or DV55_RS04815 | -
sinapoyl aldehyde:NAD oxidoreductase | H2O + NAD+ + Sinapaldehyde <-> 2 H+ + NADH + Sinapate | cytoplasm | - | WP_000418388.1 or DV55_RS04815 | -

Genes: DV55_RS04815, WP_000418388.1

Subsystem: Phenylpropanoid biosynthesis